cyanide detoxification I in an organism or community that the file does not name
Subsystem of MAG4 (Sahak212/metabolic_models), a genome-scale metabolic model of an organism or community that the file does not name. It holds 3 reactions and 2 genes.

- HCN + Cysteine ⇌ H+ + H2S + L-3-Cyanoalanine in the cytosol. Cysteine hydrogen-sulfide-lyase (adding HCN) (EC 4.4.1.9), encoded by contig_4_1377954_1377037 or contig_4_556420_555506.
- L-Cysteine + HCN → H+ + H2S + L-3-Cyanoalanine in the cytosol. L-cysteine hydrogen-sulfide-lyase (adding HCN) (EC 4.4.1.9), encoded by contig_4_1377954_1377037 or contig_4_556420_555506.
- HCN + D-Cysteine → H+ + H2S + L-3-Cyanoalanine in the cytosol. Cysteine hydrogen-sulfide-lyase (adding HCN) (EC 4.4.1.9), encoded by contig_4_1377954_1377037 or contig_4_556420_555506.

Genes: contig_4_1377954_1377037, contig_4_556420_555506